702439.159 (emmamglass/PATHGENN): Peptidoglycan biosynthesis
Organism: Prevotella nigrescens F0103
6 reactions and 9 genes.
The model file names no subsystems; reactions are grouped by the subsystem or pathway that their identifiers have in BiGG, VMH, KEGG or MetaCyc, so a group may be only a fragment of its pathway.
The model names genes by KEGG entries, such as ccg:CCASEI_03170. These are probably homologs, not this organism's own genes.

1. Undecaprenyl-diphosphate phosphohydrolase, EC 3.6.1.27
   Bactoprenyl diphosphate + H2O → Undecaprenylphosphate + Phosphate + 2 H+  (cytosol)
   Genes: ccg:CCASEI_03170 or pit:PIN17_A1924 or pit:PIN17_0148

2. Udpmurac(Oyl-L-Ala-D-Gamma-Glu-L-Lys-D-Ala-D-Ala):Undecaprenyl-Phosphate Phospho-N-Acetylmuramoyl-Pentapeptide-Transferase, EC 2.7.8.13
   UDPMurAc(oyl-L-Ala-D-gamma-Glu-L-Lys-D-Ala-D-Ala) + Undecaprenylphosphate ⇌ MurAc(oyl-L-Ala-D-gamma-Glu-L-Lys-D-Ala-D-Ala)-diphospho- undecaprenol + UMP  (cytosol)
   Genes: pit:PIN17_A0318

3. Udp-N-Acetylmuramoyl-L-Alanyl-Gamma-D-Glutamyl-Meso-2,6-Diaminopimeloyl-D-Alanyl-D-Alanine:Undecaprenyl-Phosphate Phospho-N-Acetylmuramoyl-Pentapeptide-Transferase, EC 2.7.8.13
   Undecaprenylphosphate + UDP-N-acetylmuramoyl-L-alanyl-D-glutamyl-6-carboxy-L-lysyl-D-alanyl- D-alanine ⇌ Undecaprenyl-diphospho-N-acetylmuramoyl-L-alanyl-D-glutamyl-meso-2-6-diaminopimeloyl-D-alanyl-D-alanine + UMP  (cytosol)
   Genes: pit:PIN17_A0318

4. Udp-N-Acetyl-D-Glucosamine:Undecaprenyl-Diphospho-N-Acetylmuramoyl-L-Alanyl-Gamma-D-Glutamyl-Meso-2,6-Diaminopimeloyl-D-Alanyl-D-Alanine 4-Beta-N-Acetylglucosaminlytransferase, EC 2.4.1.227
   Undecaprenyl-diphospho-N-acetylmuramoyl-L-alanyl-D-glutamyl-meso-2-6-diaminopimeloyl-D-alanyl-D-alanine + UDP-N-acetylglucosamine ⇌ Undecaprenyl-diphospho-N-acetylmuramoyl--N-acetylglucosamine-L-ala-D-glu-meso-2-6-diaminopimeloyl-D-ala-D-ala + UDP  (cytosol)
   Genes: pit:PIN17_A0315 or lxy:O159_16300

5. Udp-N-Acetyl-D-Glucosamine:N-Acetyl-Alpha-D-Muramyl(Oyl-L-Ala-Gamma-D-Glu-L-Lys-D-Ala-D-Ala)-Diphosphoundecaprenol 4-Beta-N-Acetylglucosaminlytransferase, EC 2.4.1.227
   UDP-N-acetylglucosamine + MurAc(oyl-L-Ala-D-gamma-Glu-L-Lys-D-Ala-D-Ala)-diphospho- undecaprenol ⇌ Undecaprenyl-diphospho-N-acetylmuramoyl-(N-acetylglucosamine)-L-alanyl-gamma-D-glutamyl-L-lysyl-D-alanyl-D-alanine + UDP  (cytosol)
   Genes: pit:PIN17_A0315 or lxy:O159_16300

6. Udp-N-Acetylmuramoyl-L-Alanyl-D-Glutamyl-L-Lysine:Alanyl-D-Alanine Ligase (Adp-Forming), EC 6.3.2.10
   UDP-N-acetylmuramoyl-L-alanyl-D-glutamyl-L-lysine + ATP + Ala-Ala ⇌ UDP-N-acetylmuramoyl-L-alanyl-D-glutamyl-L-lysyl-D-alanyl-D-alanine + ADP + Phosphate + H+  (cytosol)
   Genes: pit:PIN17_A0460 or hmo:HM1_1592 or thu:AC731_011185

Genes: ccg:CCASEI_03170, pit:PIN17_A1924, pit:PIN17_0148, pit:PIN17_A0460, hmo:HM1_1592, thu:AC731_011185, pit:PIN17_A0318, pit:PIN17_A0315, lxy:O159_16300